857099.9 (emmamglass/PATHGENN): Pyruvate metabolism
Organism: Streptococcus mutans OMZ175
8 reactions and 13 genes.
The model file names no subsystems; reactions are grouped by the subsystem or pathway that their identifiers have in BiGG, VMH, KEGG or MetaCyc, so a group may be only a fragment of its pathway.
Identifiers like ypac:CEW88_01985 are KEGG genes, often of other species, which seem to stand in for this genome's matching genes.

1. Glyoxalase Ii (rxn33079_c), EC 3.1.2.6
   (R)-S-Lactoylglutathione + H2O <-> D-Lactate + GSH + H+  (cytosol)
   Genes: ypac:CEW88_01985 or erm:EYR00_07515 or smj:SMULJ23_0733 or ccb:Clocel_2069

2. (R)-S-Lactoylglutathione methylglyoxal-lyase (isomerizing) (rxn38132_c), EC 4.4.1.5
   (R)-S-Lactoylglutathione <-> 2-Oxopropanal + GSH  (cytosol)
   Genes: smu:SMU_1603 or bme:BMEI0164

3. 'malic' enzyme (rxn37872_c), EC 1.1.1.38, 1.1.1.39
   L-Malate + NAD <-> NADH + CO2 + Pyruvate  (cytosol)
   Genes: cac:CA_C1589

4. Pyruvate Formate Lyase (rxn34258_c), EC 2.3.1.54
   CoA + Pyruvate <-> Acetyl-CoA + Formate  (cytosol)
   Genes: smut:SMUGS5_02130 or smu:SMU_402

5. NTP:pyruvate O2-phosphotransferase (rxn01667_c), EC 2.7.1.40
   NTP + Pyruvate <-> NDP + Phosphoenolpyruvate + H+  (cytosol)
   Genes: smu:SMU_1190

6. Phosphoenolpyruvate Carboxylase (rxn32421_c), EC 4.1.1.31
   H2O + CO2 + Phosphoenolpyruvate <-> Oxaloacetate + Phosphate + H+  (cytosol)
   Genes: smc:SmuNN2025_1290

7. Oxaloacetate Carboxy-Lyase (Pyruvate-Forming) (rxn00162_c), EC 1.1.1.38, 1.1.1.40, 4.1.1.112
   Oxaloacetate + H+ -> CO2 + Pyruvate  (cytosol)
   Genes: smu:SMU_1023

8. Acylphosphatase (rxn34196_c), EC 3.6.1.7
   Acetylphosphate + H2O -> Phosphate + Acetate + H+  (cytosol)
   Genes: smu:SMU_1725

Genes: smc:SmuNN2025_1290, smu:SMU_1023, ypac:CEW88_01985, erm:EYR00_07515, smj:SMULJ23_0733, ccb:Clocel_2069, cac:CA_C1589, smu:SMU_1725, smut:SMUGS5_02130, smu:SMU_402, smu:SMU_1603, bme:BMEI0164, smu:SMU_1190